One subsystem of Path2Models BMID000000140463, a genome-scale metabolic model of Ralstonia metallidurans (strain CH34 / ATCC 43123 / DSM 2839): 6 reactions and 3 genes.
The model assigns no subsystems; reactions are grouped by the KEGG pathway of their KEGG reaction, so a group may be only a fragment of its pathway. Arrows are two-way because the pipeline did not curate directions.

- androstenedione + an oxidized electron acceptor ⇌ AH2 + androsta-1,4-diene-3,17-dione in the intracellular. androstenedione:acceptor Delta1-oxidoreductase (EC 1.3.99.4), encoded by MetaCyc_GJ5G_6006_MONOMER.
- H2O + 9alpha-hydroxyandrosta-1,4-diene-3,17-dione + NAD(+) ⇌ H(+) + NADH(2-) + androsta-1,4-diene-3,17-dione + dioxygen in the intracellular. androsta-1,4-diene-3,17-dione,NADH:oxygen oxidoreductase (9alpha-hydroxylating) (EC 1.14.13.142), encoded by MetaCyc_GJ5G_568_MONOMER.
- H(+) + 3-Hydroxy-5,9,17-trioxo-4,5:9,10-disecoandrosta-1(10),2-dien-4-oate ⇌ 3,4-dihydroxy-9,10-secoandrosta-1,3,5(10)-triene-9,17-dione + dioxygen in the intracellular. 3,4-Dihydroxy-9,10-secoandrosta-1,3,5(10)-triene-9,17-dione:oxygen 4,5-oxidoreductase (decyclizing) (EC 1.13.11.25), no gene assigned.
- H(+) + H2O + 3,4-dihydroxy-9,10-secoandrosta-1,3,5(10)-triene-9,17-dione + flavin mononucleotide ⇌ FMNH2 + dioxygen + 3-hydroxy-9,10-secoandrosta-1,3,5(10)-triene-9,17-dione in the intracellular. 3-hydroxy-9,10-secoandrosta-1,3,5(10)-triene-9,17-dione,FMNH2:oxygen oxidoreductase (EC 1.14.14.12), no gene assigned.
- 3-hydroxy-9,10-secoandrosta-1,3,5(10)-triene-9,17-dione ⇌ 9alpha-hydroxyandrosta-1,4-diene-3,17-dione in the intracellular. R09885, no gene assigned.
- H2O + 3-Hydroxy-5,9,17-trioxo-4,5:9,10-disecoandrosta-1(10),2-dien-4-oate ⇌ H(+) + 2-Hydroxy-cis-hex-2,4-dienoate + 9,17-dioxo-1,2,3,4,10,19-hexanorandrostan-5-oate in the intracellular. 4,5:9,10-diseco-3-hydroxy-5,9,17-trioxoandrosta-1(10),2-diene-4-oate hydrolase ( (2Z,4Z)-2-hydroxyhexa-2,4-dienoate-forming) (EC 3.7.1.17), encoded by MetaCyc_GJ5G_1365_MONOMER.

Genes: MetaCyc_GJ5G_6006_MONOMER, MetaCyc_GJ5G_1365_MONOMER, MetaCyc_GJ5G_568_MONOMER

Subsystem: Steroid degradation